Metabolic pathways - Corynebacterium pseudotuberculosis Ft_2193/67 (part 2 of 5)
KEGG pathway cpsf01100
Organism: Corynebacterium pseudotuberculosis Ft_2193/67 (Prokaryotes > Bacteria > Actinomycetota > Corynebacterium)
Projected from a reference pathway through KEGG orthologs, so not all of it need apply to this organism.

## Deoxyribonucleotide biosynthesis, ADP/GDP/CDP/UDP => dATP/dGTP/dCTP/dUTP (module M00053, complete in this genome)
Step 2: dADP <=> dATP. ATP + dADP <=> ADP + dATP (R01137, EC 2.7.4.6). Catalysed by nucleoside-diphosphate kinase: CPTC_02184.
Step 3: New starting compound: GDP <=> dGDP. dGDP + Thioredoxin disulfide + H2O <=> GDP + Thioredoxin (R02019, EC 1.17.4.1). Catalysed by ribonucleoside-diphosphate reductase alpha chain: CPTC_00029; ribonucleoside-diphosphate reductase beta chain: CPTC_00027, CPTC_01092.
Step 4: dGDP <=> dGTP. ATP + dGDP <=> ADP + dGTP (R01857, EC 2.7.4.6). Catalysed by nucleoside-diphosphate kinase: CPTC_02184.
Step 5: New starting compound: CDP <=> dCDP. dCDP + Thioredoxin disulfide + H2O <=> Thioredoxin + CDP (R02024, EC 1.17.4.1). Catalysed by ribonucleoside-diphosphate reductase alpha chain: CPTC_00029; ribonucleoside-diphosphate reductase beta chain: CPTC_00027, CPTC_01092.
Step 6: dCDP <=> dCTP. ATP + dCDP <=> ADP + dCTP (R02326, EC 2.7.4.6). Catalysed by nucleoside-diphosphate kinase: CPTC_02184.
Step 7: New starting compound: UDP <=> dUDP. dUDP + Thioredoxin disulfide + H2O <=> Thioredoxin + UDP (R02018, EC 1.17.4.1). Catalysed by ribonucleoside-diphosphate reductase alpha chain: CPTC_00029; ribonucleoside-diphosphate reductase beta chain: CPTC_00027, CPTC_01092.
Step 8: dUDP <=> dUTP. ATP + dUDP <=> ADP + dUTP (R02331, EC 2.7.4.6). Catalysed by nucleoside-diphosphate kinase: CPTC_02184.

## Shikimate pathway, phosphoenolpyruvate + erythrose-4P => chorismate (module M00022, complete in this genome)
Step 1: Phosphoenolpyruvate + D-Erythrose 4-phosphate <=> 2-Dehydro-3-deoxy-D-arabino-heptonate 7-phosphate. Phosphoenolpyruvate + D-Erythrose 4-phosphate + H2O <=> 2-Dehydro-3-deoxy-D-arabino-heptonate 7-phosphate + Orthophosphate (R01826, EC 2.5.1.54). Catalysed by 3-deoxy-7-phosphoheptulonate synthase: CPTC_01993.
Step 2: 2-Dehydro-3-deoxy-D-arabino-heptonate 7-phosphate <=> 3-Dehydroquinate. 2-Dehydro-3-deoxy-D-arabino-heptonate 7-phosphate <=> 3-Dehydroquinate + Orthophosphate (R03083, EC 4.2.3.4). Catalysed by 3-dehydroquinate synthase: CPTC_01705.
Step 3: 3-Dehydroquinate <=> 3-Dehydroshikimate. 3-Dehydroquinate <=> 3-Dehydroshikimate + H2O (R03084, EC 4.2.1.10). Catalysed by 3-dehydroquinate dehydratase II: CPTC_01704.
Step 4: 3-Dehydroshikimate <=> Shikimate. Shikimate + NADP+ <=> 3-Dehydroshikimate + NADPH + H+ (R02413, EC 1.1.1.25). Catalysed by shikimate dehydrogenase: CPTC_01346.
Step 5: Shikimate <=> Shikimate 3-phosphate. ATP + Shikimate <=> ADP + Shikimate 3-phosphate (R02412, EC 2.7.1.71). Catalysed by shikimate kinase: CPTC_01706.
Step 6: Shikimate 3-phosphate <=> 5-O-(1-Carboxyvinyl)-3-phosphoshikimate. Phosphoenolpyruvate + Shikimate 3-phosphate <=> Orthophosphate + 5-O-(1-Carboxyvinyl)-3-phosphoshikimate (R03460, EC 2.5.1.19). Catalysed by 3-phosphoshikimate 1-carboxyvinyltransferase: CPTC_00116.
Step 7: 5-O-(1-Carboxyvinyl)-3-phosphoshikimate <=> Chorismate. 5-O-(1-Carboxyvinyl)-3-phosphoshikimate <=> Chorismate + Orthophosphate (R01714, EC 4.2.3.5). Catalysed by chorismate synthase: CPTC_01707.

## Pyrimidine deoxyribonucleotide biosynthesis, UDP => dTTP (module M00938, complete in this genome)
Step 1: UDP <=> dUDP. Reaction R02018 (CPTC_00029, CPTC_00027, CPTC_01092), as in step 7 of module M00053.
Step 2: dUDP <=> dUTP. Reaction R02331 (CPTC_02184), as in step 8 of module M00053.
Step 3: dUTP <=> dUMP. dUTP + H2O <=> dUMP + Diphosphate (R02100, EC 3.6.1.23). Catalysed by dUTP diphosphatase: CPTC_01769.
Step 4: dUMP <=> dTMP. dUMP + 5,10-Methylenetetrahydrofolate <=> Dihydrofolate + dTMP (R02101, EC 2.1.1.45). Catalysed by thymidylate synthase: CPTC_01174. Alternatively: 5,10-Methylenetetrahydrofolate + dUMP + NADPH + H+ <=> Tetrahydrofolate + dTMP + NADP+ (R06613, EC 2.1.1.148). Catalysed by thymidylate synthase (FAD): CPTC_01838.
Step 5: dTMP <=> dTDP. ATP + dTMP <=> ADP + dTDP (R02094, EC 2.7.4.9). Catalysed by dTMP kinase: CPTC_00129.
Step 6: dTDP <=> dTTP. ATP + dTDP <=> ADP + dTTP (R02093, EC 2.7.4.6). Catalysed by nucleoside-diphosphate kinase: CPTC_02184.

## UDP-MurNAc biosynthesis, Fru-6P => UDP-MurNAc (module M00995, complete in this genome)
Step 1: D-Fructose 6-phosphate <=> D-Glucosamine 6-phosphate. L-Glutamine + D-Fructose 6-phosphate <=> L-Glutamate + D-Glucosamine 6-phosphate (R00768, EC 2.6.1.16). Catalysed by glutamine---fructose-6-phosphate transaminase (isomerizing): CPTC_02098.
Step 2: D-Glucosamine 6-phosphate <=> alpha-D-Glucosamine 1-phosphate. alpha-D-Glucosamine 1-phosphate <=> D-Glucosamine 6-phosphate (R02060, EC 5.4.2.10). Catalysed by phosphoglucosamine mutase: CPTC_00248.
Step 3: alpha-D-Glucosamine 1-phosphate <=> N-Acetyl-alpha-D-glucosamine 1-phosphate. Acetyl-CoA + alpha-D-Glucosamine 1-phosphate <=> CoA + N-Acetyl-alpha-D-glucosamine 1-phosphate (R05332, EC 2.3.1.157). Catalysed by bifunctional UDP-N-acetylglucosamine pyrophosphorylase / glucosamine-1-phosphate N-acetyltransferase: CPTC_01250.
Step 4: N-Acetyl-alpha-D-glucosamine 1-phosphate <=> UDP-N-acetyl-alpha-D-glucosamine. UTP + N-Acetyl-alpha-D-glucosamine 1-phosphate <=> Diphosphate + UDP-N-acetyl-alpha-D-glucosamine (R00416, EC 2.7.7.23). Catalysed by bifunctional UDP-N-acetylglucosamine pyrophosphorylase / glucosamine-1-phosphate N-acetyltransferase: CPTC_01250.
Step 5: UDP-N-acetyl-alpha-D-glucosamine <=> UDP-N-acetyl-3-(1-carboxyvinyl)-D-glucosamine. Phosphoenolpyruvate + UDP-N-acetyl-alpha-D-glucosamine <=> UDP-N-acetyl-3-(1-carboxyvinyl)-D-glucosamine + Orthophosphate (R00660, EC 2.5.1.7). Catalysed by UDP-N-acetylglucosamine 1-carboxyvinyltransferase: CPTC_01125.
Step 6: UDP-N-acetyl-3-(1-carboxyvinyl)-D-glucosamine <=> UDP-N-acetylmuramate. UDP-N-acetylmuramate + NAD+ <=> UDP-N-acetyl-3-(1-carboxyvinyl)-D-glucosamine + NADH + H+ (R03191, EC 1.3.1.98). Catalysed by UDP-N-acetylmuramate dehydrogenase: CPTC_00408. Alternatively: UDP-N-acetylmuramate + NADP+ <=> UDP-N-acetyl-3-(1-carboxyvinyl)-D-glucosamine + NADPH + H+ (R03192, EC 1.3.1.98). Catalysed by UDP-N-acetylmuramate dehydrogenase: CPTC_00408.

## Tryptophan biosynthesis, chorismate => tryptophan (module M00023, complete in this genome)
Step 1: Chorismate <=> Anthranilate. Chorismate + Ammonia <=> Anthranilate + Pyruvate + H2O (R00985, EC 4.1.3.27). Catalysed by anthranilate synthase component I: CPTC_00705; anthranilate synthase component II: CPTC_00704. Alternatively: Chorismate + L-Glutamine <=> Anthranilate + Pyruvate + L-Glutamate (R00986, EC 4.1.3.27). Catalysed by anthranilate synthase component I: CPTC_00705; anthranilate synthase component II: CPTC_00704.
Step 2: Anthranilate <=> N-(5-Phospho-D-ribosyl)anthranilate. N-(5-Phospho-D-ribosyl)anthranilate + Diphosphate <=> Anthranilate + 5-Phospho-alpha-D-ribose 1-diphosphate (R01073, EC 2.4.2.18). Catalysed by anthranilate phosphoribosyltransferase: CPTC_00703.
Step 3: N-(5-Phospho-D-ribosyl)anthranilate <=> 1-(2-Carboxyphenylamino)-1-deoxy-D-ribulose 5-phosphate (R03509, EC 5.3.1.24). Catalysed by indole-3-glycerol phosphate synthase / phosphoribosylanthranilate isomerase: CPTC_00702; phosphoribosyl isomerase A: CPTC_01935.
Step 4: 1-(2-Carboxyphenylamino)-1-deoxy-D-ribulose 5-phosphate <=> Indoleglycerol phosphate. 1-(2-Carboxyphenylamino)-1-deoxy-D-ribulose 5-phosphate <=> Indoleglycerol phosphate + CO2 + H2O (R03508, EC 4.1.1.48). Catalysed by indole-3-glycerol phosphate synthase: CPTC_01929; indole-3-glycerol phosphate synthase / phosphoribosylanthranilate isomerase: CPTC_00702.
Step 5: Indoleglycerol phosphate <=> L-Tryptophan. L-Serine + Indoleglycerol phosphate <=> L-Tryptophan + D-Glyceraldehyde 3-phosphate + H2O (R02722, EC 4.2.1.20). Catalysed by tryptophan synthase alpha chain: CPTC_00699; tryptophan synthase beta chain: CPTC_00700.

## Threonine biosynthesis, aspartate => homoserine => threonine (module M00018, complete in this genome)
Step 1: L-Aspartate <=> 4-Phospho-L-aspartate. Reaction R00480 (CPTC_00495), as in step 1 of module M00016.
Step 2: 4-Phospho-L-aspartate <=> L-Aspartate 4-semialdehyde. Reaction R02291 (CPTC_00492), as in step 2 of module M00016.
Step 3: L-Aspartate 4-semialdehyde <=> L-Homoserine. L-Homoserine + NAD+ <=> L-Aspartate 4-semialdehyde + NADH + H+ (R01773, EC 1.1.1.3). Catalysed by homoserine dehydrogenase: CPTC_01379. Alternatively: L-Homoserine + NADP+ <=> L-Aspartate 4-semialdehyde + NADPH + H+ (R01775, EC 1.1.1.3). Catalysed by homoserine dehydrogenase: CPTC_01379.
Step 4: L-Homoserine <=> O-Phospho-L-homoserine. ATP + L-Homoserine <=> ADP + O-Phospho-L-homoserine (R01771, EC 2.7.1.39). Catalysed by homoserine kinase: CPTC_01380.
Step 5: O-Phospho-L-homoserine <=> L-Threonine. O-Phospho-L-homoserine + H2O <=> L-Threonine + Orthophosphate (R01466, EC 4.2.3.1). Catalysed by threonine synthase: CPTC_02067.

## Mycolic acid biosynthesis, meromycolic acid + alpha-carboxyacyl-CoA + trehalose => TMM => TDM/mAGP/GMM (module M00887, complete in this genome)
Step 1: Very-long-chain acyl-CoA <=> Very-long-chain alpha-carboxyacyl-CoA. ATP + Very-long-chain acyl-CoA + HCO3- <=> ADP + Orthophosphate + Very-long-chain alpha-carboxyacyl-CoA (R13256, EC 6.4.1.-). Catalysed by acetyl-CoA/propionyl-CoA/long-chain acyl-CoA carboxylase, biotin carboxylase, biotin carboxyl carrier protein: CPTC_00170; long-chain acyl-CoA carboxylase carboxyl transferase subunit: CPTC_00852; propionyl-CoA/long-chain acyl-CoA carboxylase carboxyl transferase subunit: CPTC_00157, CPTC_00158; acyl-CoA carboxylase epsilon subunit: CPTC_00160.
Step 2: New starting compound: Meromycolic acid <=> Meromycoloyl-[acp Pks13]. ATP + Meromycolic acid + Acyl-carrier protein <=> AMP + Diphosphate + Meromycoloyl-[acp Pks13] (R13274, EC 6.2.1.-). Catalysed by fatty acyl-AMP ligase FadD32: CPTC_00850.
Step 3: Meromycoloyl-[acp Pks13] + Very-long-chain alpha-carboxyacyl-CoA + alpha,alpha-Trehalose <=> Trehalose mycolic-beta-ketoester. Meromycoloyl-[acp] + Very-long-chain alpha-carboxyacyl-CoA + alpha,alpha-Trehalose <=> Trehalose mycolic-beta-ketoester + CoA + CO2 + Acyl-carrier protein (R13275). Catalysed by polyketide synthase 13: CPTC_00851.
Step 4: Trehalose mycolic-beta-ketoester <=> Trehalose monomycolate. Trehalose monomycolate + NADP+ <=> Trehalose mycolic-beta-ketoester + NADPH + H+ (R13276). Catalysed by mycolic acid reductase: CPTC_02230.
Step 5: Trehalose monomycolate <=> Trehalose dimycolate. 2 Trehalose monomycolate <=> alpha,alpha-Trehalose + Trehalose dimycolate (R13277, EC 2.3.1.122). Catalysed by diacylglycerol O-acyltransferase / trehalose O-mycolyltransferase / mycolyltransferase Ag85: CPTC_00845, CPTC_01072.
Step 6: From the product of step 4: Trehalose monomycolate <=> mAGP. Trehalose monomycolate + AGP <=> alpha,alpha-Trehalose + mAGP (R13278, EC 2.3.1.-). Catalysed by diacylglycerol O-acyltransferase / trehalose O-mycolyltransferase / mycolyltransferase Ag85: CPTC_00845, CPTC_01072.
Step 7: From the product of step 4: Trehalose monomycolate + D-Glucose <=> Glucose monomycolate. Trehalose monomycolate + D-Glucose <=> alpha,alpha-Trehalose + Glucose monomycolate (R13280, EC 2.3.1.-). Catalysed by diacylglycerol O-acyltransferase / trehalose O-mycolyltransferase / mycolyltransferase Ag85: CPTC_00845, CPTC_01072.

## Ornithine biosynthesis, glutamate => ornithine (module M00028, complete in this genome)
Step 1: L-Glutamate <=> N-Acetyl-L-glutamate. Acetyl-CoA + L-Glutamate <=> CoA + N-Acetyl-L-glutamate (R00259, EC 2.3.1.1). Catalysed by glutamate N-acetyltransferase / amino-acid N-acetyltransferase: CPTC_01507; N-acetylglutamate synthase: CPTC_00994.
Step 2: N-Acetyl-L-glutamate <=> N-Acetyl-L-glutamate 5-phosphate. ATP + N-Acetyl-L-glutamate <=> ADP + N-Acetyl-L-glutamate 5-phosphate (R02649, EC 2.7.2.8). Catalysed by acetylglutamate kinase: CPTC_01508.
Step 3: N-Acetyl-L-glutamate 5-phosphate <=> N-Acetyl-L-glutamate 5-semialdehyde. N-Acetyl-L-glutamate 5-semialdehyde + Orthophosphate + NADP+ <=> N-Acetyl-L-glutamate 5-phosphate + NADPH + H+ (R03443, EC 1.2.1.38). Catalysed by N-acetyl-gamma-glutamyl-phosphate reductase: CPTC_01506.
Step 4: N-Acetyl-L-glutamate 5-semialdehyde <=> N-Acetylornithine. N-Acetylornithine + 2-Oxoglutarate <=> N-Acetyl-L-glutamate 5-semialdehyde + L-Glutamate (R02283, EC 2.6.1.11). Catalysed by acetylornithine/N-succinyldiaminopimelate aminotransferase: CPTC_01509.
Step 5: N-Acetylornithine <=> L-Ornithine. N-Acetylornithine + L-Glutamate <=> L-Ornithine + N-Acetyl-L-glutamate (R02282, EC 2.3.1.35). Catalysed by glutamate N-acetyltransferase / amino-acid N-acetyltransferase: CPTC_01507.

## Guanine ribonucleotide biosynthesis, IMP => GDP,GTP (module M00050, complete in this genome)
Step 1: IMP <=> Xanthosine 5'-phosphate. IMP + NAD+ + H2O <=> Xanthosine 5'-phosphate + NADH + H+ (R01130, EC 1.1.1.205). Catalysed by IMP dehydrogenase: CPTC_00228, CPTC_00229.
Step 2: Xanthosine 5'-phosphate <=> GMP. ATP + Xanthosine 5'-phosphate + Ammonia <=> AMP + Diphosphate + GMP (R01230, EC 6.3.5.2). Catalysed by GMP synthase (glutamine-hydrolysing): CPTC_00225, CPTC_01643. Alternatively: ATP + Xanthosine 5'-phosphate + L-Glutamine + H2O <=> AMP + Diphosphate + GMP + L-Glutamate (R01231, EC 6.3.5.2). Catalysed by GMP synthase (glutamine-hydrolysing): CPTC_00225, CPTC_01643.
Step 3: GMP <=> GDP. ATP + GMP <=> ADP + GDP (R00332, EC 2.7.4.8). Catalysed by guanylate kinase: CPTC_01689.
Step 4: GDP <=> GTP. ATP + GDP <=> ADP + GTP (R00330, EC 2.7.4.6). Catalysed by nucleoside-diphosphate kinase: CPTC_02184.

## Coenzyme A biosynthesis, pantothenate => CoA (module M00120, complete in this genome)
Step 1: Pantothenate <=> D-4'-Phosphopantothenate. ATP + Pantothenate <=> ADP + D-4'-Phosphopantothenate (R03018, EC 2.7.1.33). Catalysed by type I pantothenate kinase: CPTC_01273.
Step 2: D-4'-Phosphopantothenate <=> (R)-4'-Phosphopantothenoyl-L-cysteine. CTP + D-4'-Phosphopantothenate + L-Cysteine <=> CMP + Diphosphate + (R)-4'-Phosphopantothenoyl-L-cysteine (R04231, EC 6.3.2.5). Catalysed by phosphopantothenoylcysteine decarboxylase / phosphopantothenate---cysteine ligase: CPTC_01687.
Step 3: (R)-4'-Phosphopantothenoyl-L-cysteine <=> Pantetheine 4'-phosphate. (R)-4'-Phosphopantothenoyl-L-cysteine <=> Pantetheine 4'-phosphate + CO2 (R03269, EC 4.1.1.36). Catalysed by phosphopantothenoylcysteine decarboxylase / phosphopantothenate---cysteine ligase: CPTC_01687.
Step 4: Pantetheine 4'-phosphate <=> Dephospho-CoA. ATP + Pantetheine 4'-phosphate <=> Diphosphate + Dephospho-CoA (R03035, EC 2.7.7.3). Catalysed by pantetheine-phosphate adenylyltransferase: CPTC_01479.
Step 5: Dephospho-CoA <=> CoA. ATP + Dephospho-CoA <=> ADP + CoA (R00130, EC 2.7.1.24). Catalysed by dephospho-CoA kinase: CPTC_01491.

## Biotin biosynthesis, pimeloyl-ACP/CoA => biotin (module M00123, complete in this genome)
Step 1: Pimeloyl-[acyl-carrier protein] <=> 8-Amino-7-oxononanoate. Pimeloyl-[acyl-carrier protein] + L-Alanine <=> 8-Amino-7-oxononanoate + Acyl-carrier protein + CO2 (R10124, EC 2.3.1.47). Catalysed by 8-amino-7-oxononanoate synthase: CPTC_01747.
Step 2: New starting compound: Pimeloyl-CoA <=> 8-Amino-7-oxononanoate. Pimeloyl-CoA + L-Alanine <=> 8-Amino-7-oxononanoate + CoA + CO2 (R03210, EC 2.3.1.47). Catalysed by 8-amino-7-oxononanoate synthase: CPTC_01747.
Step 3: 8-Amino-7-oxononanoate <=> 7,8-Diaminononanoate. S-Adenosyl-L-methionine + 8-Amino-7-oxononanoate <=> S-Adenosyl-4-methylthio-2-oxobutanoate + 7,8-Diaminononanoate (R03231, EC 2.6.1.62). Catalysed by adenosylmethionine---8-amino-7-oxononanoate aminotransferase: CPTC_01532.
Step 4: 7,8-Diaminononanoate <=> Dethiobiotin. ATP + 7,8-Diaminononanoate + CO2 <=> ADP + Orthophosphate + Dethiobiotin (R03182, EC 6.3.3.3). Catalysed by dethiobiotin synthetase: CPTC_01529, CPTC_01533.
Step 5: Dethiobiotin <=> Biotin. Dethiobiotin + Sulfur donor + 2 S-Adenosyl-L-methionine + 2 e- + 2 H+ <=> Biotin + 2 L-Methionine + 2 5'-Deoxyadenosine (R01078, EC 2.8.1.6). Catalysed by biotin synthase: CPTC_00609, CPTC_01463.

## Galactofuranan biosynthesis, decaprenyl phosphate + UDP-GlcNAc (+ dTDP-Rha/UDP-Galf) => GL-5 (module M00888, complete in this genome)
Step 1: Decaprenol phosphate + UDP-N-acetyl-D-glucosamine <=> GlcNAc-pyrophosphoryldecaprenol. UDP-N-acetyl-D-glucosamine + Decaprenol phosphate <=> UMP + GlcNAc-pyrophosphoryldecaprenol (R12075, EC 2.7.8.35). Catalysed by UDP-GlcNAc:undecaprenyl-phosphate/decaprenyl-phosphate GlcNAc-1-phosphate transferase: CPTC_01387.
Step 2: GlcNAc-pyrophosphoryldecaprenol + dTDP-L-rhamnose <=> Rhamnosyl-N-acetyl-glucosaminyl-decaprenyl diphosphate. dTDP-L-rhamnose + GlcNAc-pyrophosphoryldecaprenol <=> dTDP + Rhamnosyl-N-acetyl-glucosaminyl-decaprenyl diphosphate (R12077, EC 2.4.1.289). Catalysed by N-acetylglucosaminyl-diphospho-decaprenol L-rhamnosyltransferase: CPTC_00143.
Step 3: Rhamnosyl-N-acetyl-glucosaminyl-decaprenyl diphosphate + UDP-alpha-D-galactofuranose <=> Glycolipid 3. UDP-alpha-D-galactofuranose + Rhamnosyl-N-acetyl-glucosaminyl-decaprenyl diphosphate <=> UDP + Glycolipid 3 (R12078, EC 2.4.1.287). Catalysed by rhamnopyranosyl-N-acetylglucosaminyl-diphospho-decaprenol beta-1,3/1,4-galactofuranosyltransferase: CPTC_00558.
Step 4: Glycolipid 3 <=> Glycolipid 4. UDP-alpha-D-galactofuranose + Glycolipid 3 <=> UDP + Glycolipid 4 (R12079, EC 2.4.1.287). Catalysed by rhamnopyranosyl-N-acetylglucosaminyl-diphospho-decaprenol beta-1,3/1,4-galactofuranosyltransferase: CPTC_00558.
Step 5: Glycolipid 4 <=> Glycolipid 5. UDP-alpha-D-galactofuranose + Glycolipid 4 <=> UDP + Glycolipid 5 (R12080, EC 2.4.1.288). Catalysed by galactofuranosylgalactofuranosylrhamnosyl-N-acetylglucosaminyl-diphospho-decaprenol beta-1,5/1,6-galactofuranosyltransferase: CPTC_00840.

## Adenine ribonucleotide biosynthesis, IMP => ADP,ATP (module M00049, complete in this genome)
Step 1: IMP <=> N6-(1,2-Dicarboxyethyl)-AMP. GTP + IMP + L-Aspartate <=> GDP + Orthophosphate + N6-(1,2-Dicarboxyethyl)-AMP (R01135, EC 6.3.4.4). Catalysed by adenylosuccinate synthase: CPTC_00966.
Step 2: N6-(1,2-Dicarboxyethyl)-AMP <=> AMP. N6-(1,2-Dicarboxyethyl)-AMP <=> Fumarate + AMP (R01083, EC 4.3.2.2). Catalysed by adenylosuccinate lyase: CPTC_01083.
Step 3: AMP <=> ADP. ATP + AMP <=> 2 ADP (R00127, EC 2.7.4.3). Catalysed by adenylate kinase: CPTC_00274.
Step 4: ADP <=> ATP. ATP + NDP <=> ADP + Nucleoside triphosphate (R00331, EC 2.7.4.6). Catalysed by nucleoside-diphosphate kinase: CPTC_02184.

## C1-unit interconversion, prokaryotes (module M00140, complete in this genome)
Step 1: Tetrahydrofolate <=> 5,10-Methylenetetrahydrofolate. 5,10-Methylenetetrahydrofolate + Glycine + H2O <=> Tetrahydrofolate + L-Serine (R00945, EC 2.1.2.1). Catalysed by glycine hydroxymethyltransferase: CPTC_01274.
Step 2: 5,10-Methylenetetrahydrofolate <=> 5,10-Methenyltetrahydrofolate. 5,10-Methylenetetrahydrofolate + NADP+ <=> 5,10-Methenyltetrahydrofolate + NADPH (R01220, EC 1.5.1.5). Catalysed by methylenetetrahydrofolate dehydrogenase (NADP+) / methenyltetrahydrofolate cyclohydrolase: CPTC_00203.
Step 3: 5,10-Methenyltetrahydrofolate <=> 10-Formyltetrahydrofolate. 5,10-Methenyltetrahydrofolate + H2O <=> 10-Formyltetrahydrofolate + H+ (R01655, EC 3.5.4.9). Catalysed by methylenetetrahydrofolate dehydrogenase (NADP+) / methenyltetrahydrofolate cyclohydrolase: CPTC_00203.
Step 4: 10-Formyltetrahydrofolate <=> Tetrahydrofolate. Tetrahydrofolate + Formate + ATP <=> ADP + Orthophosphate + 10-Formyltetrahydrofolate (R00943, EC 6.3.4.3). Catalysed by formate--tetrahydrofolate ligase: CPTC_01604.

## UDP-Glc biosynthesis, Glc => UDP-Glc (module M00549, complete in this genome)
Step 1: alpha-D-Glucose <=> alpha-D-Glucose 6-phosphate. Reaction R01786 (CPTC_00726, CPTC_01997), as in step 1 of module M00001. Alternatively: Reaction R02189 (CPTC_01775), as in step 1 of module M00001.
Step 2: alpha-D-Glucose 6-phosphate <=> D-Glucose 1-phosphate. D-Glucose 1-phosphate <=> alpha-D-Glucose 6-phosphate (R00959, EC 5.4.2.2). Catalysed by phosphoglucomutase: CPTC_00050.
Step 3: D-Glucose 1-phosphate <=> UDP-glucose. UTP + D-Glucose 1-phosphate <=> Diphosphate + UDP-glucose (R00289, EC 2.7.7.9). Catalysed by UTP--glucose-1-phosphate uridylyltransferase: CPTC_01209.

## Glycine cleavage system (module M00621, complete in this genome)
Step 1: Glycine + Lipoylprotein <=> [Protein]-S8-aminomethyldihydrolipoyllysine + CO2 (R03425, EC 1.4.4.2). Catalysed by glycine cleavage system P protein (glycine dehydrogenase): CPTC_02019.
Step 2: [Protein]-S8-aminomethyldihydrolipoyllysine + Tetrahydrofolate <=> Dihydrolipoylprotein + 5,10-Methylenetetrahydrofolate + Ammonia (R04125, EC 2.1.2.10). Catalysed by glycine cleavage system T protein (aminomethyltransferase): CPTC_02020.
Step 3: Dihydrolipoylprotein <=> Lipoylprotein. Dihydrolipoylprotein + NAD+ <=> Lipoylprotein + NADH + H+ (R03815, EC 1.8.1.4). Catalysed by dihydrolipoyl dehydrogenase: CPTC_00423.
Step 4: From the substrate of step 2: Glycine + Tetrahydrofolate <=> Ammonia + 5,10-Methylenetetrahydrofolate. Glycine + Tetrahydrofolate + NAD+ <=> 5,10-Methylenetetrahydrofolate + Ammonia + CO2 + NADH + H+ (R01221, EC 1.4.1.27). Catalysed by glycine cleavage system P protein (glycine dehydrogenase): CPTC_02019; dihydrolipoyl dehydrogenase: CPTC_00423; glycine cleavage system T protein (aminomethyltransferase): CPTC_02020; glycine cleavage system H protein: CPTC_02021.

## Galactose degradation, Leloir pathway, galactose => alpha-D-glucose-1P (module M00632, complete in this genome)
Step 1: D-Galactose <=> alpha-D-Galactose (R10619, EC 5.1.3.3). Catalysed by aldose 1-epimerase: CPTC_01351.
Step 2: alpha-D-Galactose <=> alpha-D-Galactose 1-phosphate. ATP + alpha-D-Galactose <=> ADP + alpha-D-Galactose 1-phosphate (R01092, EC 2.7.1.6). Catalysed by galactokinase: CPTC_01355, CPTC_02077.
Step 3: alpha-D-Galactose 1-phosphate + UDP-glucose <=> UDP-alpha-D-galactose + D-Glucose 1-phosphate. UDP-glucose + alpha-D-Galactose 1-phosphate <=> D-Glucose 1-phosphate + UDP-alpha-D-galactose (R00955, EC 2.7.7.12). Catalysed by UDPglucose--hexose-1-phosphate uridylyltransferase: CPTC_01354.
Step 4: UDP-alpha-D-galactose <=> UDP-glucose. UDP-glucose <=> UDP-alpha-D-galactose (R00291, EC 5.1.3.2). Catalysed by UDP-glucose 4-epimerase: CPTC_01786.

## Leucine biosynthesis, 2-oxoisovalerate => 2-oxoisocaproate (module M00432, complete in this genome)
Step 1: 3-Methyl-2-oxobutanoic acid + Acetyl-CoA <=> alpha-Isopropylmalate. alpha-Isopropylmalate + CoA <=> Acetyl-CoA + 3-Methyl-2-oxobutanoic acid + H2O (R01213, EC 2.3.3.13). Catalysed by 2-isopropylmalate synthase: CPTC_00506.
Step 2: alpha-Isopropylmalate => (2R,3S)-3-Isopropylmalate. alpha-Isopropylmalate <=> 2-Isopropylmaleate + H2O (R03968, EC 4.2.1.33). Catalysed by 3-isopropylmalate/(R)-2-methylmalate dehydratase large subunit: CPTC_01466; 3-isopropylmalate/(R)-2-methylmalate dehydratase small subunit: CPTC_01467. Then: (2R,3S)-3-Isopropylmalate <=> 2-Isopropylmaleate + H2O (R04001, EC 4.2.1.33). Catalysed by 3-isopropylmalate/(R)-2-methylmalate dehydratase large subunit: CPTC_01466; 3-isopropylmalate/(R)-2-methylmalate dehydratase small subunit: CPTC_01467.
Step 3: (2R,3S)-3-Isopropylmalate <=> 4-Methyl-2-oxopentanoate. (2R,3S)-3-Isopropylmalate + NAD+ <=> (2S)-2-Isopropyl-3-oxosuccinate + NADH + H+ (R04426, EC 1.1.1.85). Catalysed by 3-isopropylmalate dehydrogenase: CPTC_01452. Then: 4-Methyl-2-oxopentanoate + CO2 <=> (2S)-2-Isopropyl-3-oxosuccinate (R01652). Non-enzymatic.

## dTDP-L-Rha biosynthesis, Glc-1P => dTDP-L-Rha (module M00793, complete in this genome)
Step 1: D-Glucose 1-phosphate <=> dTDP-glucose. dTTP + D-Glucose 1-phosphate <=> Diphosphate + dTDP-glucose (R02328, EC 2.7.7.24). Catalysed by glucose-1-phosphate thymidylyltransferase: CPTC_00430.
Step 2: dTDP-glucose <=> dTDP-4-oxo-6-deoxy-D-glucose. dTDP-glucose <=> dTDP-4-oxo-6-deoxy-D-glucose + H2O (R06513, EC 4.2.1.46). Catalysed by dTDP-glucose 4,6-dehydratase: CPTC_00428.
Step 3: dTDP-4-oxo-6-deoxy-D-glucose <=> dTDP-4-dehydro-beta-L-rhamnose (R06514, EC 5.1.3.13). Catalysed by dTDP-4-dehydrorhamnose 3,5-epimerase/reductase: CPTC_00429.
Step 4: dTDP-4-dehydro-beta-L-rhamnose <=> dTDP-L-rhamnose. dTDP-L-rhamnose + NADP+ <=> dTDP-4-dehydro-beta-L-rhamnose + NADPH + H+ (R02777, EC 1.1.1.133). Catalysed by dTDP-4-dehydrorhamnose 3,5-epimerase/reductase: CPTC_00429.

## Lipoic acid biosynthesis, plants and bacteria, octanoyl-ACP => dihydrolipoyl-E2/H (module M00881, complete in this genome)
Step 1: Octanoyl-[acp] <=> [Lipoyl-carrier protein E2]-N6-octanoyl-L-lysine. Octanoyl-[acp] + Lipoyl-carrier protein E2 <=> [Lipoyl-carrier protein E2]-N6-octanoyl-L-lysine + Acyl-carrier protein (R12427, EC 2.3.1.181). Catalysed by lipoyl(octanoyl) transferase: CPTC_02023.
Step 2: [Lipoyl-carrier protein E2]-N6-octanoyl-L-lysine <=> Enzyme N6-(dihydrolipoyl)lysine. [Lipoyl-carrier protein E2]-N6-octanoyl-L-lysine + [Fe-S] cluster scaffold protein carrying a [4Fe-4S]2+ cluster + 2 S-Adenosyl-L-methionine + 2 Reduced [2Fe-2S] ferredoxin + 8 H+ <=> Enzyme N6-(dihydrolipoyl)lysine + [Fe-S] cluster scaffold protein + 2 Hydrogen sulfide + 4 Fe2+ + 2 L-Methionine + 2 5'-Deoxyadenosine + 2 Oxidized [2Fe-2S] ferredoxin (R12423, EC 2.8.1.8). Catalysed by lipoyl synthase: CPTC_02024.
Step 3: From the substrate of step 1: Octanoyl-[acp] <=> [Glycine cleavage system H]-N6-octanoyl-L-lysine. Octanoyl-[acp] + Glycine cleavage system H <=> [Glycine cleavage system H]-N6-octanoyl-L-lysine + Acyl-carrier protein (R12428, EC 2.3.1.181). Catalysed by lipoyl(octanoyl) transferase: CPTC_02023.
Step 4: [Glycine cleavage system H]-N6-octanoyl-L-lysine <=> Dihydrolipoylprotein. [Glycine cleavage system H]-N6-octanoyl-L-lysine + [Fe-S] cluster scaffold protein carrying a [4Fe-4S]2+ cluster + 2 S-Adenosyl-L-methionine + 2 Reduced [2Fe-2S] ferredoxin + 8 H+ <=> Dihydrolipoylprotein + [Fe-S] cluster scaffold protein + 2 Hydrogen sulfide + 4 Fe2+ + 2 L-Methionine + 2 5'-Deoxyadenosine + 2 Oxidized [2Fe-2S] ferredoxin (R12424, EC 2.8.1.8). Catalysed by lipoyl synthase: CPTC_02024.

## Serine biosynthesis, glycerate-3P => serine (module M00020, complete in this genome)
Step 1: 3-Phospho-D-glycerate <=> 3-Phosphonooxypyruvate. 3-Phospho-D-glycerate + NAD+ <=> 3-Phosphonooxypyruvate + NADH + H+ (R01513, EC 1.1.1.95). Catalysed by D-3-phosphoglycerate dehydrogenase / 2-oxoglutarate reductase: CPTC_01450.
Step 2: 3-Phosphonooxypyruvate <=> O-Phospho-L-serine. O-Phospho-L-serine + 2-Oxoglutarate <=> 3-Phosphonooxypyruvate + L-Glutamate (R04173, EC 2.6.1.52). Catalysed by phosphoserine aminotransferase: CPTC_01143.
Step 3: O-Phospho-L-serine <=> L-Serine. O-Phospho-L-serine + H2O <=> L-Serine + Orthophosphate (R00582, EC 3.1.3.3). Catalysed by phosphoserine phosphatase: CPTC_00020.

## C10-C20 isoprenoid biosynthesis, bacteria (module M00364, complete in this genome)
Step 1: Dimethylallyl diphosphate + Isopentenyl diphosphate <=> Geranyl diphosphate. Dimethylallyl diphosphate + Isopentenyl diphosphate <=> Diphosphate + Geranyl diphosphate (R01658, EC 2.5.1.1). Catalysed by geranylgeranyl diphosphate synthase, type I: CPTC_01989.
Step 2: Geranyl diphosphate + Isopentenyl diphosphate <=> trans,trans-Farnesyl diphosphate. Geranyl diphosphate + Isopentenyl diphosphate <=> Diphosphate + trans,trans-Farnesyl diphosphate (R02003, EC 2.5.1.10). Catalysed by geranylgeranyl diphosphate synthase, type I: CPTC_01989.
Step 3: trans,trans-Farnesyl diphosphate + Isopentenyl diphosphate <=> Geranylgeranyl diphosphate. trans,trans-Farnesyl diphosphate + Isopentenyl diphosphate <=> Diphosphate + Geranylgeranyl diphosphate (R02061, EC 2.5.1.29). Catalysed by geranylgeranyl diphosphate synthase, type I: CPTC_01989.

## Proline biosynthesis, glutamate => proline (module M00015, complete in this genome)
Step 1: L-Glutamate <=> L-Glutamyl 5-phosphate. ATP + L-Glutamate <=> ADP + L-Glutamyl 5-phosphate (R00239, EC 2.7.2.11). Catalysed by glutamate 5-kinase: CPTC_02177.
Step 2: L-Glutamyl 5-phosphate <=> L-Glutamate 5-semialdehyde. L-Glutamate 5-semialdehyde + Orthophosphate + NADP+ <=> L-Glutamyl 5-phosphate + NADPH + H+ (R03313, EC 1.2.1.41). Catalysed by glutamate-5-semialdehyde dehydrogenase: CPTC_02173.
Step 3: L-Glutamate 5-semialdehyde <=> (S)-1-Pyrroline-5-carboxylate. L-Glutamate 5-semialdehyde <=> (S)-1-Pyrroline-5-carboxylate + H2O (R03314). Non-enzymatic.
Step 4: (S)-1-Pyrroline-5-carboxylate <=> L-Proline. L-Proline + NADP+ <=> (S)-1-Pyrroline-5-carboxylate + NADPH + H+ (R01251, EC 1.5.1.2). Catalysed by pyrroline-5-carboxylate reductase: CPTC_00399.

## Propanoyl-CoA metabolism, propanoyl-CoA => succinyl-CoA (module M00741, complete in this genome)
Step 1: Propanoyl-CoA <=> (S)-Methylmalonyl-CoA. ATP + Propanoyl-CoA + HCO3- <=> ADP + Orthophosphate + (S)-Methylmalonyl-CoA (R01859, EC 6.4.1.3). Catalysed by acetyl-CoA/propionyl-CoA/long-chain acyl-CoA carboxylase, biotin carboxylase, biotin carboxyl carrier protein: CPTC_00170; propionyl-CoA/long-chain acyl-CoA carboxylase carboxyl transferase subunit: CPTC_00157, CPTC_00158; acyl-CoA carboxylase epsilon subunit: CPTC_00160.
Step 2: (S)-Methylmalonyl-CoA <=> (R)-Methylmalonyl-CoA. (R)-Methylmalonyl-CoA <=> (S)-Methylmalonyl-CoA (R02765, EC 5.1.99.1). Catalysed by methylmalonyl-CoA/ethylmalonyl-CoA epimerase: CPTC_01400.
Step 3: (R)-Methylmalonyl-CoA <=> Succinyl-CoA (R00833, EC 5.4.99.2). Catalysed by methylmalonyl-CoA mutase: CPTC_01630, CPTC_01631.

## Betaine biosynthesis, choline => betaine (module M00555, complete in this genome)
Step 1: Choline <=> Betaine aldehyde. Choline + Acceptor <=> Betaine aldehyde + Reduced acceptor (R01025, EC 1.1.99.1). Catalysed by choline dehydrogenase: CPTC_01034.
Step 2: Betaine aldehyde <=> Betaine. Betaine aldehyde + NAD+ + H2O <=> Betaine + NADH + 2 H+ (R02565, EC 1.2.1.8). Catalysed by betaine-aldehyde dehydrogenase: CPTC_01036. Alternatively: Betaine aldehyde + NADP+ + H2O <=> Betaine + NADPH + 2 H+ (R02566, EC 1.2.1.8). Catalysed by betaine-aldehyde dehydrogenase: CPTC_01036.

## Arginine biosynthesis, ornithine => arginine (module M00844, complete in this genome)
Step 1: Carbamoyl phosphate + L-Ornithine <=> L-Citrulline. Carbamoyl phosphate + L-Ornithine <=> Orthophosphate + L-Citrulline (R01398, EC 2.1.3.3). Catalysed by ornithine carbamoyltransferase: CPTC_01510.
Step 2: L-Citrulline + L-Aspartate <=> N-(L-Arginino)succinate. ATP + L-Citrulline + L-Aspartate <=> AMP + Diphosphate + N-(L-Arginino)succinate (R01954, EC 6.3.4.5). Catalysed by argininosuccinate synthase: CPTC_01512.
Step 3: N-(L-Arginino)succinate <=> L-Arginine + Fumarate. N-(L-Arginino)succinate <=> Fumarate + L-Arginine (R01086, EC 4.3.2.1). Catalysed by argininosuccinate lyase: CPTC_01513.

## GDP-Man biosynthesis, Fru-6P => GDP-Man (module M01000, complete in this genome)
Step 1: D-Fructose 6-phosphate <=> D-Mannose 6-phosphate. D-Mannose 6-phosphate <=> D-Fructose 6-phosphate (R00772, EC 5.3.1.8). Catalysed by mannose-6-phosphate isomerase: CPTC_00135.
Step 2: D-Mannose 6-phosphate <=> D-Mannose 1-phosphate (R01818, EC 5.4.2.8). Catalysed by phosphomannomutase: CPTC_00138, CPTC_00176, CPTC_00501.
